One subsystem of 778 (emmaatlls/git_repository_emma), a genome-scale metabolic model of an organism or community that the file does not name: 6 reactions and 5 genes.
The model file names no subsystems; reactions are grouped by the subsystem or pathway that their identifiers have in BiGG, VMH, KEGG or MetaCyc, so a group may be only a fragment of its pathway.

1. 3  nucleotidase  3  AMP, EC 3.1.3.6
   3 AMP + H2O <=> Adenosine + Phosphate  (cytosol)
   Genes: CMBLPF_01367

2. 3  nucleotidase  3  UMP, EC 3.1.3.6
   3 UMP + H2O <=> Phosphate + Uridine  (cytosol)
   Genes: CMBLPF_01367

3. 3  nucleotidase  3  cMP, EC 3.1.3.6
   3 CMP + H2O <=> Cytidine + Phosphate  (cytosol)
   Genes: CMBLPF_01367

4. 3  nucleotidase  guanosine 3  phosphate, EC 3.1.3.6
   Guanosine 3 phosphate + H2O <=> Guanosine + Phosphate  (cytosol)
   Genes: CMBLPF_01367

5. Phosphoribosylformylglycinamidine synthase, EC 6.3.5.3
   ATP + N2-Formyl-N1-(5-phospho-D-ribosyl)glycinamide + L-Glutamine + H2O => ADP + 2-(Formamido)-N1-(5-phospho-D-ribosyl)acetamidine + L-Glutamate + 2 H+ + Phosphate  (cytosol)
   Genes: CMBLPF_02274 and CMBLPF_02278

6. Uricase, EC 1.7.3.3
   2 H2O + O2 + Urate => Allantoin + CO2 + Hydrogen peroxide  (cytosol)
   Genes: CMBLPF_04389 and CMBLPF_05731

Subsystem: Nucleotides and nucleic acids